A KEGG organism pathway
Organism: Shinella sp. XGS7 (Prokaryotes > Bacteria > Alphaproteobacteria > Shinella)
Genes are placed on KEGG's reference pathway by orthology. The organism may not use every step.
Only part of this genome's gene assignments is listed here.

## Genes
* sbcB (LHJ69_15030): exodeoxyribonuclease I [K01141; EC 3.1.11.1]
* dnaE (LHJ69_18185): DNA polymerase III subunit alpha [K02337; EC 2.7.7.7]
* dnaN (LHJ69_04030): DNA polymerase III subunit beta [K02338; EC 2.7.7.7]
* holA (LHJ69_03485): DNA polymerase III subunit delta [K02340; EC 2.7.7.7]
* LHJ69_04260: 3'-5' exonuclease [K02342; EC 2.7.7.7]
* ssb (LHJ69_02655): single-strand DNA-binding protein [K03111]
* mutS (LHJ69_17575): DNA mismatch repair protein MutS [K03555]
* mutL (LHJ69_16285): DNA mismatch repair protein MutL [K03572]
* xseA (LHJ69_13205): exodeoxyribonuclease VII large subunit [K03601; EC 3.1.11.6]
* xseB (LHJ69_11535): exodeoxyribonuclease VII small subunit [K03602; EC 3.1.11.6]
* recJ (LHJ69_11480): single-stranded-DNA-specific exonuclease [K07462; EC 3.1.-.-]

The pathway described above: Mismatch repair - Shinella sp. XGS7
KEGG pathway shin03430
Class: Genetic Information Processing > Replication and repair

DNA mismatch repair (MMR) is a highly conserved biological pathway that plays a key role in maintaining genomic stability. MMR corrects DNA mismatches generated during DNA replication, thereby preventing mutations from becoming permanent in dividing cells. MMR also suppresses homologous recombination and was recently shown to play a role in DNA damage signaling. Defects in MMR are associated with genome-wide instability, predisposition to certain types of cancer including HNPCC, resistance to certain chemotherapeutic agents, and abnormalities in meiosis and sterility in mammalian systems. The Escherichia coli MMR pathway has been extensively studied and is well characterized. In E. coli, the mismatch-activated MutS-MutL-ATP complex licenses MutH to incise the nearest unmethylated GATC sequence. UvrD and an exonuclease generate a gap. This gap is filled by pol III and DNA ligase. The GATC sites are then methylated by Dam. Several human MMR proteins have been identified based on their homology to E. coli MMR proteins. These include human homologs of MutS and MutL. Although E. coli MutS and MutL proteins are homodimers, human MutS and MutL homologs are heterodimers. The role of hemimethylated dGATC sites as a signal for strand discrimination is not conserved from E. coli to human. Human MMR is presumed to be nick-directed in vivo, and is thought to discriminate daughter and template strands using a strand-specific nick.
